lane122s000542_bin.1.s (franciscozorrilla/soil_auxo): Glycolysis / Gluconeogenesis
Organism: an organism or community that the file does not name
17 reactions and 22 genes.
The model file names no subsystems; reactions are grouped by the subsystem or pathway that their identifiers have in BiGG, VMH, KEGG or MetaCyc, so a group may be only a fragment of its pathway.

- Ethanol + Nicotinamide adenine dinucleotide phosphate <=> Acetaldehyde + H+ + Nicotinamide adenine dinucleotide phosphate - reduced in the cytosol. Alcohol dehydrogenase (ethanol, NADP) (EC 1.1.1.1, 1.1.1.184, 1.1.1.2, 1.1.1.21, 1.1.1.71), encoded by NODE_1_length_931149_cov_187_710032_632 or NODE_2_length_640104_cov_155_374550_252.
- D-Glycerate 2-phosphate <=> H2O + Phosphoenolpyruvate in the cytosol. Enolase (EC 4.2.1.11), encoded by NODE_6_length_236960_cov_146_078786_218.
- D-Fructose 1,6-bisphosphate <=> Dihydroxyacetone phosphate + Glyceraldehyde 3-phosphate in the cytosol. Fructose-bisphosphate aldolase (EC 4.1.2.13), encoded by NODE_8_length_161753_cov_174_913778_56.
- Dihydroxyacetone phosphate <=> Glyceraldehyde 3-phosphate in the cytosol. Triose-phosphate isomerase (EC 5.3.1.1), encoded by NODE_1_length_931149_cov_187_710032_345 or NODE_2_length_640104_cov_155_374550_401.
- Glyceraldehyde 3-phosphate + Nicotinamide adenine dinucleotide + Phosphate <=> 3-Phospho-D-glyceroyl phosphate + H+ + Nicotinamide adenine dinucleotide - reduced in the cytosol. Glyceraldehyde-3-phosphate dehydrogenase (EC 1.2.1.12, 1.2.1.59), encoded by NODE_2_length_640104_cov_155_374550_402 or NODE_9_length_152742_cov_150_557764_78.
- 3-Phospho-D-glycerate + ATP <=> 3-Phospho-D-glyceroyl phosphate + ADP in the cytosol. Phosphoglycerate kinase (EC 2.7.2.3), encoded by NODE_2_length_640104_cov_155_374550_401.
- D-Fructose 1,6-bisphosphate + H2O => D-Fructose 6-phosphate + Phosphate in the cytosol. Fructose-bisphosphatase (EC 3.1.3.11), encoded by NODE_14_length_78212_cov_161_916043_66.
- D-Glucose 6-phosphate <=> D-Fructose 6-phosphate in the cytosol. Glucose-6-phosphate isomerase (EC 5.3.1.9), encoded by NODE_2_length_640104_cov_155_374550_394.
- D-Glucose (glc__bD_c) <=> D-Glucose (glc__D_c) in the cytosol. Aldose 1-epimerase (glucose), encoded by NODE_5_length_236978_cov_173_385697_67.
- ATP + D-Glucose => ADP + D-Glucose 6-phosphate + H+ in the cytosol. Hexokinase (D-glucose:ATP) (EC 2.7.1.1, 2.7.1.2), encoded by NODE_15_length_62505_cov_164_725620_24 or NODE_9_length_152742_cov_150_557764_92.
- Dihydrolipolprotein H2S2X + Nicotinamide adenine dinucleotide => H+ + Lipoylprotein S2X + Nicotinamide adenine dinucleotide - reduced in the cytosol. Glycine-cleavage complex (EC 1.8.1.4), encoded by NODE_4_length_302355_cov_185_326345_246.
- L-Lactate + Nicotinamide adenine dinucleotide <=> H+ + Nicotinamide adenine dinucleotide - reduced + Pyruvate in the cytosol. L-lactate dehydrogenase (EC 1.1.1.27), encoded by NODE_1_length_931149_cov_187_710032_392.
- Coenzyme A + Nicotinamide adenine dinucleotide + Pyruvate => Acetyl-CoA + CO2 + Nicotinamide adenine dinucleotide - reduced in the cytosol. Pyruvate dehydrogenase (EC 1.2.1.51, 1.2.4.1, 1.8.1.4, 2.3.1.12), encoded by NODE_4_length_302355_cov_185_326345_225 or (NODE_1_length_931149_cov_187_710032_694 and NODE_2_length_640104_cov_155_374550_212).
- GTP + Oxaloacetate => CO2 + GDP + Phosphoenolpyruvate in the cytosol. Phosphoenolpyruvate carboxykinase (GTP) (EC 4.1.1.32), encoded by NODE_5_length_236978_cov_173_385697_63.
- D-Glycerate 2-phosphate <=> 3-Phospho-D-glycerate in the cytosol. Phosphoglycerate mutase (EC 5.4.2.1, 5.4.2.11, 5.4.2.12), encoded by NODE_5_length_236978_cov_173_385697_91.
- Glycogen C6H10O5 => Branching glycogen in the cytosol. 1,4-alpha-glucan branching enzyme (glycogen -> bglycogen) (EC 2.4.1.18), encoded by NODE_7_length_231275_cov_158_784103_186.
- Branching glycogen => Glycogen C6H10O5 in the cytosol. Glycogen debranching enzyme (bglycogen -> glycogen) (EC 2.4.1.18), encoded by NODE_7_length_231275_cov_158_784103_192.

Genes: NODE_1_length_931149_cov_187_710032_632, NODE_2_length_640104_cov_155_374550_252, NODE_6_length_236960_cov_146_078786_218, NODE_8_length_161753_cov_174_913778_56, NODE_14_length_78212_cov_161_916043_66, NODE_5_length_236978_cov_173_385697_67, NODE_2_length_640104_cov_155_374550_402, NODE_9_length_152742_cov_150_557764_78, NODE_4_length_302355_cov_185_326345_246, NODE_7_length_231275_cov_158_784103_186, NODE_7_length_231275_cov_158_784103_192, NODE_15_length_62505_cov_164_725620_24, NODE_9_length_152742_cov_150_557764_92, NODE_1_length_931149_cov_187_710032_392, NODE_4_length_302355_cov_185_326345_225, NODE_1_length_931149_cov_187_710032_694, NODE_2_length_640104_cov_155_374550_212, NODE_5_length_236978_cov_173_385697_63, NODE_2_length_640104_cov_155_374550_394, NODE_2_length_640104_cov_155_374550_401, NODE_5_length_236978_cov_173_385697_91, NODE_1_length_931149_cov_187_710032_345